Organism: Saccharomyces cerevisiae
Category: Metabolic

## Description
The biosynthesis of cardiolipin (CL) begins in the endoplasmic reticulum. Glycerone phosphate interacts with an NADPH resulting in the release of NADP and glycerol 3-phosphate. Glycerol 3-phosphate reacts with glycerol-3-phosphate O-acyltransferase resulting in the release of 1-acyl-sn-glycerol 3-phosphate (lysophosphatidic acid or LysoPA). The resulting compound reacts with an acyl-CoA via lysophosphatidate acyltransferase, resulting in the release of a phosphatidic acid (PA or 1,2-diacyl-sn-glycerol 3-phosphate). Phosphatidic acid is transported to the mitochondrial outer membrane. Once in, it gets transported into the mitochondrial inner membrane. The phosphatidic acid reacts with cytidine triphosphate through a phosphatidate cytidyltransferase resulting in the release of a CDP-diacylglycerol (CDP-DG). The resulting compound reacts with a glycerol 3-phosphate through a CDP-diacylglycerol-glycerol-3-phosphate 3-phosphatidyltransferase resulting in the release of cytidine monophosphate and phosphatidylglycerophosphate (PGP). PGP reacts with phosphatidylglycerophosphatase GEP4 resulting in the release of phosphatidylglycerol (PG). PG reacts with a CDP-DG through a cardiolipin synthase resulting in the release of CL and cytidine monophosphate. Cardiolipin remodelling begins with the removal of an acyl chain to form 1-monolysocardiolipin (1-MLCL) via the lipase Cld1p. This is followed by the enzyme Taz1p transferring an acyl chain from a phospholipid (e.g. phosphatidylcholine) to reform cardiolipin.

## Steps
1. Hydrogen Ion + Glycerone phosphate + NADPH => NADP + Glycerol 3-phosphate
2. (2E)-Hexadecenoyl-CoA + Glycerol 3-phosphate => Coenzyme A + 1-palmitoylglycerol 3-phosphate; catalysed by Glycerol-3-phosphate O-acyltransferase (GPT2, SCT1)
3. Palmityl-CoA + 1-palmitoylglycerol 3-phosphate => Coenzyme A + PA(14:0/15:0); catalysed by oleoyl-CoA: lysophosphatidate acyltransferase (LOA1, ALE1, TGL4, SLC1, TGL5)
4. Transport: PA(14:0/15:0) [Mitochondrial Outer Membrane] => PA(14:0/15:0) [Inner Membrane]; transporter: Ups1/Mdm35p heterodimer (UPS1, MDM35)
5. Transport: PA(14:0/15:0) [Endoplasmic Reticulum] => PA(14:0/15:0) [Mitochondrial Outer Membrane]; transporter: ERMES COMPLEX (MMM1, MDM12, MDM10, MDM34)
6. Cytidine triphosphate + PA(14:0/15:0) + Hydrogen Ion => CDP-DG(14:0/15:0) + Pyrophosphate; catalysed by Phosphatidate cytidylyltransferase (CDS1, TAM41); EC 2.7.7.41
7. CDP-DG(14:0/15:0) + Glycerol 3-phosphate => Cytidine monophosphate + Hydrogen Ion + PGP(14:0/15:0); catalysed by CDP-diacylglycerol--glycerol-3-phosphate 3-phosphatidyltransferase (PGS1); EC 2.7.8.5
8. Water + PGP(14:0/15:0) => PG(14:0/15:0) + Phosphate; catalysed by Phosphatidylglycerophosphatase GEP4, mitochondrial (GEP4); EC 3.1.3.27
9. PG(14:0/15:0) + CDP-DG(16:1(9Z)/27:1(9Z)) => Cytidine monophosphate + CL(14:0/15:0/16:1(9Z)/27:1(9Z)) + Hydrogen Ion; catalysed by Cardiolipin synthase (CMP-forming) (CRD1); EC 2.7.8.41
10. CL(14:0/15:0/16:1(9Z)/27:1(9Z)) => CL(14:0/15:0/16:1(9Z)/27:1(9Z)) (the change is not specified)
11. CL(14:0/15:0/16:1(9Z)/27:1(9Z)) => 1-MLCL(0:0/14:0/15:0/16:1(9Z)); catalysed by lipase Cldp1 (CENPK1137D_3078)
12. 1-MLCL(0:0/14:0/15:0/16:1(9Z)) => 2-MLCL(14:0/15:0/16:1(9Z)/0:0)
13. 2-MLCL(14:0/15:0/16:1(9Z)/0:0) => 2-MLCL(14:0/15:0/16:1(9Z)/0:0) (the change is not specified)
14. 2-MLCL(14:0/15:0/16:1(9Z)/0:0) => CL(14:0/15:0/16:1(9Z)/27:1(9Z)); catalysed by transacylase Taz1p (CENPK1137D_1833)

## Proteins
Glycerol-3-phosphate O-acyltransferase 2 (GPT2, P36148); Glycerol-3-phosphate O-acyltransferase 1 (SCT1, P32784); acyl-CoA:lyso-phospholipid acyltransferase (ALE1, Q08548); Probable 1-acyl-sn-glycerol-3-phosphate acyltransferase (SLC1, P33333); Lipase 4 (TGL4, P36165); Lysophosphatidic acid:oleoyl-CoA acyltransferase 1 (LOA1, Q06508); Lipase 5 (TGL5, Q12043); CDP-diacylglycerol--glycerol-3-phosphate 3-phosphatidyltransferase (PGS1, P25578); Phosphatidate cytidylyltransferase, mitochondrial (TAM41, P53230); Phosphatidylglycerophosphatase GEP4, mitochondrial (GEP4, P38812); Protein UPS1, mitochondrial (UPS1, Q05776); Mitochondrial distribution and morphology protein 34 (MDM34, P53083); Phosphatidate cytidylyltransferase (CDS1, P38221); Mitochondrial distribution and morphology protein 35 (MDM35, O60200); Maintenance of mitochondrial morphology protein 1 (MMM1, P41800); Mitochondrial distribution and morphology protein 10 (MDM10, P18409); Mitochondrial distribution and morphology protein 12 (MDM12, Q92328); Cardiolipin synthase (CMP-forming) (CRD1, Q07560); lipase Cldp1 (CENPK1137D_3078, N1P9W4); transacylase Taz1p (CENPK1137D_1833, N1NWI7)

## Metabolites
(2E)-Hexadecenoyl-CoA; 1-MLCL(0:0/14:0/15:0/16:1(9Z)); 1-palmitoylglycerol 3-phosphate; 2-MLCL(14:0/15:0/16:1(9Z)/0:0); CDP-DG(14:0/15:0); CDP-DG(16:1(9Z)/27:1(9Z)); CL(14:0/15:0/16:1(9Z)/27:1(9Z)); Coenzyme A; Cytidine monophosphate; Cytidine triphosphate; Glycerol 3-phosphate; Glycerone phosphate; Hydrogen Ion; NADP; NADPH; PA(14:0/15:0); PG(14:0/15:0); PGP(14:0/15:0); Palmityl-CoA; Phosphate; Pyrophosphate; Water

Pathway: Cardiolipin Biosynthesis CL(14:0/15:0/16:1(9Z)/27:1(9Z)) (SMP0007901, PW008759)